Reactions with no subsystem in Thermosynechococcus vestitus BP-1
Subsystem of No description (dengxiao01/model_contorl), a genome-scale metabolic model of Thermosynechococcus vestitus BP-1. It holds 101 reactions and 104 genes.

- NADH + CO2 + 4-methyl-2-oxopentanoate ⇌ (2R,3S)-3-isopropylmalate + NAD(+) in the generic compartment 1. mnxr113436 (EC 1.1.1.85), encoded by leuB;tlr1600.
- (2S)-2-isopropylmalate ⇌ (2R,3S)-3-isopropylmalate in the generic compartment 1. mnxr113536 (EC 4.2.1.33), encoded by leuC;tlr0909.
- 5-methyluridine(54) in tRNA + (6S)-5,6,7,8-tetrahydrofolate + NAD(+) ⇌ uridine(54) in tRNA + NADH + (6R)-5,10-methylene-5,6,7,8-tetrahydrofolate in the generic compartment 1. mnxr165835 (EC 2.1.1.74), encoded by trmFO;gid;tlr0450.
- 5-methyluridine(54) in tRNA + (6S)-5,6,7,8-tetrahydrofolate + NADP(+) ⇌ uridine(54) in tRNA + (6R)-5,10-methylene-5,6,7,8-tetrahydrofolate + NADPH in the generic compartment 1. mnxr171807 (EC 2.1.1.74), encoded by trmFO;gid;tlr0450.
- (R)-N(6)-dihydrolipoyl-L-lysyl-[protein] + (6R)-5,10-methylene-5,6,7,8-tetrahydrofolate + NH4(+) ⇌ (R)-N(6)-(S(8)-aminomethyldihydrolipoyl)-L-lysyl-[protein] + (6S)-5,6,7,8-tetrahydrofolate in the generic compartment 1. mnxr165842 (EC 2.1.2.10), encoded by gcvT;tll0745.
- N-formyl-L-methionyl-tRNA(fMet) + (6S)-5,6,7,8-tetrahydrofolate ⇌ L-methionyl-tRNA(fMet) + (6S)-10-formyltetrahydrofolate in the generic compartment 1. mnxr166347 (EC 2.1.2.9), encoded by fmt;tlr1874.
- sucrose + H(+) + ADP ⇌ ADP-alpha-D-glucose + D-fructose in the generic compartment 1. mnxr150379 (EC 2.4.1.13), encoded by susA;tlr1047.
- [(1->4)-alpha-D-glucosyl](n) + ADP-alpha-D-glucose ⇌ [(1->4)-alpha-D-glucosyl](n+1) + ADP in the generic compartment 1. mnxr165934 (EC 2.4.1.21), encoded by glgA;tll0763.
- sucrose + a ribonucleoside 5'-diphosphate ⇌ D-fructose + an NDP-alpha-D-glucose in the generic compartment 1. mnxr165789 (EC 2.4.1.13), encoded by susA;tlr1047.
- tRNA(Tyr) + ATP + L-tyrosine ⇌ diphosphate + AMP + L-Tyrosyl-tRNA(Tyr) in the generic compartment 1. mnxr165396 (EC 6.1.1.1), encoded by tyrS;tlr0050.
- tRNA(n) + a ribonucleoside 5'-diphosphate ⇌ tRNA(n+1) + phosphate in the generic compartment 1. mnxr165416 (EC 2.7.7.56), encoded by rph;tlr0592.
- tRNA(Val) + L-valine + ATP ⇌ diphosphate + AMP + L-Valyl-tRNA(Val) in the generic compartment 1. mnxr165425 (EC 6.1.1.9), encoded by valS;tlr1503.
- tRNA(Ile) + ATP + L-isoleucine ⇌ diphosphate + AMP + L-Isoleucyl-tRNA(Ile) in the generic compartment 1. mnxr165442 (EC 6.1.1.5), encoded by ileS;tlr2330.
- tRNA(Asn) + L-asparagine + ATP ⇌ diphosphate + AMP + L-Asparaginyl-tRNA(Asn) in the generic compartment 1. mnxr165450 (EC 6.1.1.22), encoded by asnS;tlr2473.
- L-aspartyl-tRNA(Asn) + L-glutamine + ATP + H2O ⇌ ADP + L-glutamate + L-Asparaginyl-tRNA(Asn) + phosphate in the generic compartment 1. mnxr165672 (EC 6.3.5.6), encoded by gatB;tlr2394 or gatC;tsl1524.
- L-glutamyl-tRNA(Gln) + L-glutamine + ATP + H2O ⇌ ADP + L-glutamate + L-Glutaminyl-tRNA(Gln) + phosphate in the generic compartment 1. mnxr165884 (EC 6.3.5.7), encoded by gatA;tll1003 or gatB;tlr2394 or gatC;tsl1524.
- tRNA(Glu) + ATP + L-glutamate ⇌ diphosphate + AMP + L-Glutamyl-tRNA(Glu) in the generic compartment 1. mnxr166281 (EC 6.1.1.17), encoded by gltX;tll0506.
- tRNA(Glu) + (S)-4-amino-5-oxopentanoate + NADP(+) ⇌ L-Glutamyl-tRNA(Glu) + NADPH in the generic compartment 1. mnxr165528 (EC 1.2.1.70), encoded by hemA;tll1738.
- aldehydo-D-glucose 6-phosphate ⇌ keto-D-fructose 6-phosphate in the generic compartment 1. mnxr165490 (EC 5.3.1.9), encoded by pgi;tll0717.
- 3-oxobutanoyl-[ACP] + CO2 + CoA ⇌ acetyl-CoA + carboxyacetyl-[acyl-carrier protein] in the generic compartment 1. mnxr165509 (EC 2.3.1.180), encoded by fabH;tlr0845.
- N(6)-biotinyl-L-lysyl-[protein] + malonyl-CoA ⇌ N(6)-carboxybiotinyl-L-lysyl-[protein] + acetyl-CoA in the generic compartment 1. mnxr170349 (EC 2.1.3.15), encoded by accA;tll1311.
- tRNA(Ser) + ATP + L-serine ⇌ L-seryl-tRNA(Ser) + diphosphate + AMP in the generic compartment 1. mnxr165522 (EC 6.1.1.11), encoded by serS;tlr1552.
- [L-4-(L-arginin-2-N-yl)aspartate](n) + H2O ⇌ [L-4-(L-arginin-2-N-yl)aspartate](n-1) + L-4-(L-arginin-2-N-yl)aspartate in the generic compartment 1. mnxr165562 (EC 3.4.15.6), encoded by cphB;tlr2169.
- a (2E)-enoyl-[ACP] + H2O ⇌ a (3R)-hydroxyacyl-[ACP] in the generic compartment 1. mnxr165582 (EC 4.2.1.59), encoded by fabZ;tlr1791.
- holo-[ACP] + a UDP-2-N,3-O-bis[(3R)-3-hydroxyacyl]-alpha-D-glucosamine ⇌ a (3R)-hydroxyacyl-[ACP] + a UDP-3-O-[(3R)-3-hydroxyacyl]-alpha-D-glucosamine in the generic compartment 1. mnxr170150, encoded by lpxD;tll0032.
- tRNA(Pro) + L-proline + ATP ⇌ diphosphate + AMP + L-Prolyl-tRNA(Pro) in the generic compartment 1. mnxr165659 (EC 6.1.1.15), encoded by proS;tlr0777.
- tRNA(Gly) + glycine + ATP ⇌ diphosphate + AMP + Glycyl-tRNA(Gly) in the generic compartment 1. mnxr165773 (EC 6.1.1.14), encoded by glyQ;tll1034.
- tRNA(His) + L-histidine + ATP ⇌ diphosphate + AMP + L-Histidyl-tRNA(His) in the generic compartment 1. mnxr165870 (EC 6.1.1.21), encoded by hisS;tll1898.
- tRNA(Cys) + ATP + L-cysteine ⇌ diphosphate + AMP + L-Cysteinyl-tRNA(Cys) in the generic compartment 1. mnxr165903 (EC 6.1.1.16), encoded by cysS;tlr1827.
- O-phospho-L-seryl-[protein] + ADP ⇌ L-seryl-[protein] + ATP in the generic compartment 1. mnxr165918 (EC 2.7.11.1, 2.7.11.11, 2.7.11.12, 2.7.11.13, 2.7.11.17, 2.7.11.21, 2.7.11.22, 2.7.11.24, 2.7.11.25, 2.7.12.1, 2.7.12.2), encoded by kaiC;tlr0483.
- 3-O-(5'-adenylyl)-L-seryl-[protein] + diphosphate ⇌ L-seryl-[protein] + ATP in the generic compartment 1. mnxr171047, encoded by selO;tll1633.
- ATP + a ribonucleoside 5'-diphosphate ⇌ ADP + a ribonucleoside 5'-triphosphate in the generic compartment 1. mnxr165929 (EC 2.7.4.6), encoded by ndk;tlr0267.
- RNA(n) + a ribonucleoside 5'-triphosphate ⇌ RNA(n+1) + diphosphate in the generic compartment 1. mnxr166137 (EC 2.7.7.48, 2.7.7.6), encoded by rpoA;tlr0105 or rpoB;tll0642 or rpoC1;tll0641 or rpoC2;tll0640 or rpoZ;tsr2257.
- RNA(n) + a ribonucleoside 5'-diphosphate ⇌ RNA(n+1) + phosphate in the generic compartment 1. mnxr166188 (EC 2.7.7.8), encoded by pnp;tll2193.
- diphosphate + a ribonucleoside 5'-phosphate ⇌ a ribonucleoside 5'-triphosphate + H2O in the generic compartment 1. mnxr166314 (EC 3.6.1.9), encoded by tlr1302.
- tRNA(Asx) + L-aspartate + ATP ⇌ L-aspartyl-tRNA(Asx) + diphosphate + AMP in the generic compartment 1. mnxr165943 (EC 6.1.1.23), encoded by aspS;tll1144.
- [phosphate](n+1) + ADP ⇌ [phosphate](n) + ATP in the generic compartment 1. mnxr166030 (EC 2.7.4.1), encoded by ppk;tlr0213.
- tRNA(Arg) + ATP + L-arginine ⇌ diphosphate + AMP + L-Arginyl-tRNA(Arg) in the generic compartment 1. mnxr166084 (EC 6.1.1.19), encoded by argS;tll0826.
- L-lysyl-tRNA(Lys) + diphosphate + AMP ⇌ tRNA(Lys) + L-lysine + ATP in the generic compartment 1. mnxr166108 (EC 6.1.1.6), encoded by lysS;tll0212.
- cytidine(34) in tRNA(Ile2) + L-lysine + ATP ⇌ lysidine(34) in tRNA(Ile2) + diphosphate + AMP in the generic compartment 1. mnxr168393 (EC 6.3.4.19), encoded by tilS;tlr1616.
- glutathione + a 2-hydroxy carboxylate ⇌ an S-(2-hydroxyacyl)glutathione + H2O in the generic compartment 1. mnxr166173 (EC 3.1.2.6), encoded by gloB;tll1639.
- uridine(38/39/40) in tRNA ⇌ pseudouridine(38/39/40) in tRNA in the generic compartment 1. mnxr166205 (EC 5.4.99.12), encoded by truA;tlr0107.
- an N-acyl-D-mannosamine 6-phosphate ⇌ an N-acyl-D-glucosamine 6-phosphate in the generic compartment 1. mnxr166309 (EC 5.1.3.9), encoded by nanE;tlr2260.
- tRNA(Trp) + ATP + L-tryptophan ⇌ diphosphate + AMP + L-Tryptophanyl-tRNA(Trp) in the generic compartment 1. mnxr166322 (EC 6.1.1.2), encoded by trpS;tlr1996.
- guanosine(34) in tRNA + 7-aminomethyl-7-carbaguanine ⇌ 7-aminomethyl-7-carbaguanosine(34) in tRNA + guanine in the generic compartment 1. mnxr166324 (EC 2.4.2.29), encoded by tgt;tll0080.
- 7-aminomethyl-7-carbaguanosine(34) in tRNA + (S)-S-adenosyl-L-methionine ⇌ epoxyqueuosine(34) in tRNA + adenine + L-methionine in the generic compartment 1. mnxr166753 (EC 2.4.99.17), encoded by queA;tll0922.
- queuosine(34) in tRNA + A + H2O ⇌ epoxyqueuosine(34) in tRNA + AH2 in the generic compartment 1. mnxr166754 (EC 1.17.99.6), encoded by queG;tlr0587.
- N(6)-dimethylallyladenosine(37) in tRNA + [sulfur carrier]-SH + 2 (S)-S-adenosyl-L-methionine + AH2 ⇌ 2-methylsulfanyl-N(6)-dimethylallyladenosine(37) in tRNA + [sulfur carrier]-H + S-adenosyl-L-homocysteine + 5'-deoxyadenosine + A + L-methionine in the generic compartment 1. mnxr167258 (EC 2.8.4.3), encoded by miaB;tlr1315.
- (4R,5S)-dethiobiotin + 2 reduced [2Fe-2S]-[ferredoxin] + [sulfur carrier]-SH + 2 (S)-S-adenosyl-L-methionine ⇌ 2 oxidized [2Fe-2S]-[ferredoxin] + [sulfur carrier]-H + 2 5'-deoxyadenosine + biotin + 2 L-methionine in the generic compartment 1. mnxr166186 (EC 2.8.1.6), encoded by bioB;tll0661.
- 4 oxidized [2Fe-2S]-[ferredoxin] + (2R,3Z)-phycocyanobilin ⇌ 4 reduced [2Fe-2S]-[ferredoxin] + biliverdin IXalpha in the generic compartment 1. mnxr165724 (EC 1.3.7.5), encoded by pcyA;tll2308.
- 2 oxidized [2Fe-2S]-[ferredoxin] + [[Fe-S] cluster scaffold protein carrying a second [4Fe-4S](2+) cluster] + N(6)-octanoyl-L-lysyl-[protein] + 2 (S)-S-adenosyl-L-methionine ⇌ 2 reduced [2Fe-2S]-[ferredoxin] + (R)-N(6)-dihydrolipoyl-L-lysyl-[protein] + [[Fe-S] cluster scaffold protein] + 2 5'-deoxyadenosine + 2 hydrogen sulfide + 4 Fe(3+) + 2 L-methionine in the generic compartment 1. mnxr165815 (EC 2.8.1.8), encoded by lipA1;tlr0613 or lipA2;tll0574.
- 2 oxidized [2Fe-2S]-[ferredoxin] + NADPH ⇌ 2 reduced [2Fe-2S]-[ferredoxin] + NADP(+) in the generic compartment 1. mnxr166072 (EC 1.18.1.2, 1.18.1.7), encoded by petH;tlr1211.
- 2 oxidized [2Fe-2S]-[ferredoxin] + isopentenyl diphosphate + H2O ⇌ 2 reduced [2Fe-2S]-[ferredoxin] + (2E)-4-hydroxy-3-methylbut-2-enyl diphosphate in the generic compartment 1. mnxr166356 (EC 1.17.7.4), encoded by ispH;tlr1041.
- 2 oxidized [2Fe-2S]-[ferredoxin] + dimethylallyl diphosphate + H2O ⇌ 2 reduced [2Fe-2S]-[ferredoxin] + (2E)-4-hydroxy-3-methylbut-2-enyl diphosphate in the generic compartment 1. mnxr166373 (EC 1.17.7.4), encoded by ispH;tlr1041.
- 2 oxidized [2Fe-2S]-[ferredoxin] + (2E)-4-hydroxy-3-methylbut-2-enyl diphosphate + H2O ⇌ 2 reduced [2Fe-2S]-[ferredoxin] + 2-C-methyl-D-erythritol 2,4-cyclic diphosphate in the generic compartment 1. mnxr166459 (EC 1.17.7.1), encoded by ispG;tlr0996.
- oxidized [2Fe-2S]-[ferredoxin] + reduced + hnu ⇌ reduced [2Fe-2S]-[ferredoxin] + oxidized in the generic compartment 1. mnxr166656 (EC 1.97.1.12), encoded by psaA;tlr0731 or psaB;tlr0732 or psaC;tsl1013.
- 2 oxidized [2Fe-2S]-[ferredoxin] + 2-methyladenosine(2503) in 23S rRNA + S-adenosyl-L-homocysteine + 5'-deoxyadenosine + L-methionine ⇌ 2 reduced [2Fe-2S]-[ferredoxin] + adenosine(2503) in 23S rRNA + 2 (S)-S-adenosyl-L-methionine in the generic compartment 1. mnxr168241 (EC 2.1.1.192), encoded by rlmN;tll2425.
- 2 oxidized [2Fe-2S]-[ferredoxin] + 2-methyladenosine(37) in tRNA + S-adenosyl-L-homocysteine + 5'-deoxyadenosine + L-methionine ⇌ 2 reduced [2Fe-2S]-[ferredoxin] + adenosine(37) in tRNA + 2 (S)-S-adenosyl-L-methionine in the generic compartment 1. mnxr168323 (EC 2.1.1.192), encoded by rlmN;tll2425.
- adenosine(37) in tRNA + dimethylallyl diphosphate ⇌ N(6)-dimethylallyladenosine(37) in tRNA + diphosphate in the generic compartment 1. mnxr166489 (EC 2.5.1.75), encoded by miaA;tlr0648.
- adenosine(37) in tRNA + L-threonylcarbamoyladenylate ⇌ N(6)-L-threonylcarbamoyladenosine(37) in tRNA + AMP in the generic compartment 1. mnxr167256 (EC 2.3.1.234), encoded by tsaD;gcp;tll0502.
- adenosine(1518)/adenosine(1519) in 16S rRNA + 4 (S)-S-adenosyl-L-methionine ⇌ N(6)-dimethyladenosine(1518)/N(6)-dimethyladenosine(1519) in 16S rRNA + 4 S-adenosyl-L-homocysteine in the generic compartment 1. mnxr166032 (EC 2.1.1.182), encoded by rsmA;ksgA;tlr0659.
- guanosine(37) in tRNA + (S)-S-adenosyl-L-methionine ⇌ N(1)-methylguanosine(37) in tRNA + S-adenosyl-L-homocysteine in the generic compartment 1. mnxr167225 (EC 2.1.1.228), encoded by trmD;tlr1611.
- 3-methylsulfanyl-L-aspartate(89)-[ribosomal protein uS12]-hydrogen + [sulfur carrier]-H + S-adenosyl-L-homocysteine + 5'-deoxyadenosine + A + L-methionine ⇌ L-aspartate(89)-[ribosomal protein uS12]-hydrogen + [sulfur carrier]-SH + 2 (S)-S-adenosyl-L-methionine + AH2 in the generic compartment 1. mnxr167263 (EC 2.8.4.4), encoded by rimO;tlr1564.
- N(7)-methylguanosine(46) in tRNA + S-adenosyl-L-homocysteine ⇌ guanosine(46) in tRNA + (S)-S-adenosyl-L-methionine in the generic compartment 1. mnxr168206 (EC 2.1.1.33), encoded by trmB;tll1983.
- L-glutaminyl-[peptide chain release factor] + (S)-S-adenosyl-L-methionine ⇌ N(5)-methyl-L-glutaminyl-[peptide chain release factor] + S-adenosyl-L-homocysteine in the generic compartment 1. mnxr168236 (EC 2.1.1.297), encoded by prmC;tlr1836.
- cytidine(1402) in 16S rRNA + (S)-S-adenosyl-L-methionine ⇌ N(4)-methylcytidine(1402) in 16S rRNA + S-adenosyl-L-homocysteine in the generic compartment 1. mnxr168244 (EC 2.1.1.199), encoded by rsmH;mraW;tlr2072.
- N(6),N(6),N(6)-trimethyl-L-lysyl-[protein] + 3 S-adenosyl-L-homocysteine ⇌ L-lysyl-[protein] + 3 (S)-S-adenosyl-L-methionine in the generic compartment 1. mnxr170231, encoded by prmA;tlr0326.
- octanoyl-[ACP] + L-lysyl-[protein] ⇌ holo-[ACP] + N(6)-octanoyl-L-lysyl-[protein] in the generic compartment 1. mnxr165895 (EC 2.3.1.181), encoded by lipB;tll0832.
- holo-[ACP] + CO2 + (S)-8-amino-7-oxononanoate ⇌ 6-carboxyhexanoyl-[ACP] + L-alanine in the generic compartment 1. mnxr168152 (EC 2.3.1.47), encoded by bioF;tlr1331.
- tRNA(Ala) + L-alanine + ATP ⇌ diphosphate + AMP + L-Alanyl-tRNA(Ala) in the generic compartment 1. mnxr165537 (EC 6.1.1.7), encoded by alaS;tll2103.
- a fatty acyl-[ACP] + phosphate ⇌ holo-[ACP] + an acyl phosphate in the generic compartment 1. mnxr168153 (EC 2.3.1.274), encoded by plsX;tlr0844.
- L-cysteinyl-[protein] + 2-thiouridine(34) in tRNA + diphosphate + A + AMP ⇌ S-sulfanyl-L-cysteinyl-[protein] + uridine(34) in tRNA + AH2 + ATP in the generic compartment 1. mnxr168982 (EC 2.8.1.13), encoded by mnmA;trmU;tlr2256.
- 2 H(+) + 3 O2 + 3 NADPH + Mg-protoporphyrin IX 13-monomethyl ester ⇌ 3 NADP(+) + 3,8-divinyl protochlorophyllide a + 5 H2O in the generic compartment 1. mnxr166845 (EC 1.14.13.81), encoded by acsF1;tlr1426 or acsF2;tlr1722.
- tRNA(Met) + ATP + L-methionine ⇌ diphosphate + AMP + L-Methionyl-tRNA (Met) in the generic compartment 1. mnxr165600 (EC 6.1.1.10), encoded by metG;metS;tlr0750.
- [thioredoxin]-dithiol + L-methionyl-(R)-S-oxide-[protein] ⇌ [thioredoxin]-disulfide + L-methionyl-[protein] + H2O in the generic compartment 1. mnxr166328 (EC 1.8.4.12), encoded by msrB;tlr1214.
- N(6)-lipoyl-L-lysyl-[glycine-cleavage complex H protein] + glycine ⇌ (R)-N(6)-(S(8)-aminomethyldihydrolipoyl)-L-lysyl-[glycine-cleavage complex H protein] + CO2 in the generic compartment 1. mnxr166338 (EC 1.4.4.2), encoded by gcvP;tll1603.
- N-terminal N-formyl-L-methionyl-[peptide] + H2O ⇌ N-terminal L-methionyl-[peptide] + formate in the generic compartment 1. mnxr166349 (EC 3.5.1.88), encoded by def;tlr1676.
- tRNA(Thr) + L-threonine + ATP ⇌ diphosphate + AMP + L-Threonyl-tRNA(Thr) in the generic compartment 1. mnxr166363 (EC 6.1.1.3), encoded by thrS;tll2202.
- 6,7-dimethyl-8-(1-D-ribityl)lumazine + H(+) + phosphate + 2 H2O ⇌ (2S)-2-hydroxy-3-oxobutyl phosphate + 5-amino-6-(D-ribitylamino)uracil in the generic compartment 1. mnxr166461 (EC 2.5.1.78), encoded by ribH;tlr0067.
- [sulfur-carrier protein ThiS]-C-terminal Gly-NH-CH2-C(O)SH + 2-iminoacetate + 1-deoxy-D-xylulose 5-phosphate ⇌ [sulfur-carrier protein ThiS]-C-terminal Gly-Gly + 2-[(2R,5Z)-2-carboxy-4-methylthiazol-5(2H)-ylidene]ethyl phosphate + 2 H2O in the generic compartment 1. mnxr166478 (EC 2.8.1.10), encoded by thiG;tll0065.
- reduced 2[4Fe-4S]-[ferredoxin] + 2 ATP + protochlorophyllide a + 2 H2O ⇌ oxidized 2[4Fe-4S]-[ferredoxin] + chlorophyllide a + 2 ADP + 2 phosphate in the generic compartment 1. mnxr166532 (EC 1.3.7.7), encoded by chlB;tll2392 or chlL;tll2347 or chlN;tll2345.
- orotate + a quinol ⇌ (S)-dihydroorotate + a quinone in the generic compartment 1. mnxr166633 (EC 1.3.5.2), encoded by pyrD;tll0579.
- 2 a plastoquinol + O2 ⇌ 2 a plastoquinone + 4 hnu + 2 H2O in the generic compartment 1. mnxr167163 (EC 1.10.3.9), encoded by psbA1;psbA-1;tlr1843 or psbA2;psbA-2;tlr1844 or psbA3;tlr1477 or psbD1;tlr0455;;psbD2;tlr1630.
- uridine(55) in tRNA ⇌ pseudouridine(55) in tRNA in the generic compartment 1. mnxr168179 (EC 5.4.99.25), encoded by truB;tlr1606.
- tRNA(Sec) + ATP + L-serine ⇌ L-seryl-tRNA(Sec) + diphosphate + AMP in the generic compartment 1. mnxr168189 (EC 6.1.1.11), encoded by serS;tlr1552.
- ATP + a 2'-deoxyribonucleoside 5'-diphosphate ⇌ ADP + a 2'-deoxyribonucleoside 5'-triphosphate in the generic compartment 1. mnxr168549 (EC 2.7.4.6), encoded by ndk;tlr0267.
- diphosphate + a 2'-deoxyribonucleoside 5'-phosphate ⇌ a 2'-deoxyribonucleoside 5'-triphosphate + H2O in the generic compartment 1. mnxr168550 (EC 3.6.1.9), encoded by tlr1302.
- L-threonyl-[protein] + ATP ⇌ O-phospho-L-threonyl-[protein] + ADP in the generic compartment 1. mnxr168913 (EC 2.7.11.1, 2.7.11.11, 2.7.11.12, 2.7.11.13, 2.7.11.17, 2.7.11.21, 2.7.11.22, 2.7.11.24, 2.7.11.25, 2.7.12.1, 2.7.12.2), encoded by kaiC;tlr0483.
- N-terminal S-1,2-diacyl-sn-glyceryl-L-cysteinyl-[lipoprotein] + a glycerophospholipid ⇌ N-acyl-S-1,2-diacyl-sn-glyceryl-L-cysteinyl-[lipoprotein] + a 2-acyl-sn-glycero-3-phospholipid in the generic compartment 1. mnxr169169 (EC 2.3.1.269), encoded by lnt;tll1667.
- D-glycero-D-manno-heptose 1-phosphate + phosphate ⇌ D-glycero-D-manno-heptose 1,7-bisphosphate + H2O in the generic compartment 1. mnxr169230, encoded by gmhB;tlr2134.
- L-tyrosyl-[protein] + ATP ⇌ O-(5'-adenylyl)-L-tyrosyl-[protein] + diphosphate in the generic compartment 1. mnxr170254 (EC 2.7.7.n1), encoded by selO;tll1633.
- L-threonyl-[protein] + ATP ⇌ 3-O-(5'-adenylyl)-L-threonyl-[protein] + diphosphate in the generic compartment 1. mnxr170255 (EC 2.7.7.n1), encoded by selO;tll1633.
- tRNA + an N-acyl-L-amino acid ⇌ N-acyl-L-alpha-aminoacyl-tRNA + H2O in the generic compartment 1. mnxr170284 (EC 3.1.1.29), encoded by pth;tll1384.
- L-cysteinyl-[prolipoprotein] + 1,2-diacyl-sn-glycero-3-phospho-(1'-sn-glycerol) ⇌ S-1,2-diacyl-sn-glyceryl-L-cysteinyl-[prolipoprotein] + sn-glycerol 1-phosphate in the generic compartment 1. mnxr170772 (EC 2.5.1.145), encoded by lgt;tll2157.
- phospho-5'-(DNA) + (DNA)-3'-(deoxyribonucleoside 5'-phosphate)-(2,3-dehydro-2,3-deoxyribose 5'-phosphate) ⇌ (DNA)-(deoxyribonucleoside 5'-phosphate)-(deoxyribose 5'-phosphate)-(deoxyribonucleoside 5'-phosphate) in the generic compartment 1. mnxr194631 (EC 4.2.99.18), encoded by mutM;fpg;tll1566.
- [protein]-peptidylproline (omega=0) ⇌ [protein]-peptidylproline (omega=180) in the generic compartment 1. reac80699395, encoded by tig;tlr0508.
- tRNA(Leu) + L-leucine + ATP ⇌ diphosphate + AMP + L-Leucyl-tRNA(Leu) in the generic compartment 1. mnxr165482 (EC 6.1.1.4), encoded by leuS;tll2098.
- N-terminal L-lysyl-[protein] + L-Leucyl-tRNA(Leu) ⇌ N-terminal L-leucyl-L-lysyl-[protein] + tRNA(Leu) in the generic compartment 1. mnxr165527 (EC 2.3.2.6), encoded by aat;tlr0861.
- N-terminal L-leucyl-L-arginyl-[protein] + tRNA(Leu) ⇌ N-terminal L-arginyl-[protein] + L-Leucyl-tRNA(Leu) in the generic compartment 1. mnxr169498 (EC 2.3.2.6), encoded by aat;tlr0861.
- tRNA(Phe) + ATP + L-phenylalanine ⇌ diphosphate + AMP + L-Phenylalanyl-tRNA(Phe) in the generic compartment 1. mnxr166021 (EC 6.1.1.20), encoded by pheS;tlr0690 or pheT;tll0662.
- an N-terminal L-alpha-aminoacyl-[protein] + L-Phenylalanyl-tRNA(Phe) ⇌ an N-terminal L-phenylalanyl-L-alpha-aminoacyl-[protein] + tRNA(Phe) in the generic compartment 1. mnxr168370 (EC 2.3.2.6), encoded by aat;tlr0861.

Genes: leuB;tlr1600, leuC;tlr0909, susA;tlr1047, tyrS;tlr0050, rph;tlr0592, valS;tlr1503, ileS;tlr2330, asnS;tlr2473, leuS;tll2098, pgi;tll0717, fabH;tlr0845, serS;tlr1552, aat;tlr0861, hemA;tll1738, alaS;tll2103, cphB;tlr2169, fabZ;tlr1791, metG;metS;tlr0750, proS;tlr0777, gatB;tlr2394, gatC;tsl1524, pcyA;tll2308, glyQ;tll1034, lipA1;tlr0613, lipA2;tll0574, trmFO;gid;tlr0450, gcvT;tll0745, hisS;tll1898, gatA;tll1003, lipB;tll0832, cysS;tlr1827, kaiC;tlr0483, ndk;tlr0267, glgA;tll0763, aspS;tll1144, pheS;tlr0690, pheT;tll0662, ppk;tlr0213, rsmA;ksgA;tlr0659, petH;tlr1211, argS;tll0826, lysS;tll0212, rpoA;tlr0105, rpoB;tll0642, rpoC1;tll0641, rpoC2;tll0640, rpoZ;tsr2257, gloB;tll1639, bioB;tll0661, pnp;tll2193, truA;tlr0107, gltX;tll0506, nanE;tlr2260, tlr1302, trpS;tlr1996, tgt;tll0080, msrB;tlr1214, gcvP;tll1603, fmt;tlr1874, def;tlr1676, ispH;tlr1041, thrS;tll2202, ispG;tlr0996, ribH;tlr0067, thiG;tll0065, miaA;tlr0648, chlB;tll2392, chlL;tll2347, chlN;tll2345, pyrD;tll0579, psaA;tlr0731, psaB;tlr0732, psaC;tsl1013, queA;tll0922, queG;tlr0587, acsF1;tlr1426, acsF2;tlr1722, psbA1;psbA-1;tlr1843, psbA2;psbA-2;tlr1844, psbA3;tlr1477, psbD1;tlr0455;;psbD2;tlr1630, trmD;tlr1611, tsaD;gcp;tll0502, miaB;tlr1315, rimO;tlr1564, bioF;tlr1331, plsX;tlr0844, truB;tlr1606, trmB;tll1983, prmC;tlr1836, rlmN;tll2425, rsmH;mraW;tlr2072, tilS;tlr1616, mnmA;trmU;tlr2256, lnt;tll1667, gmhB;tlr2134, lpxD;tll0032, prmA;tlr0326, selO;tll1633, pth;tll1384, accA;tll1311, lgt;tll2157, mutM;fpg;tll1566, tig;tlr0508